Biosynthesis of unsaturated fatty acids in Escherichia coli O127:H6 (strain E2348/69 / EPEC)
Subsystem of Path2Models BMID000000140531, a genome-scale metabolic model of Escherichia coli O127:H6 (strain E2348/69 / EPEC). It holds 10 reactions and 14 genes.
The model assigns no subsystems; reactions are grouped by the KEGG pathway of their KEGG reaction, so a group may be only a fragment of its pathway. Arrows are two-way because the pipeline did not curate directions.

reaction | equation | compartment | EC | gene rule | PMID
MNXR1839_i: R07765 | H(+) + NADH(2-) + (2E)-Octadecenoyl-[acp] <-> Octadecanoyl-[acyl-carrier protein] + NAD(+) | intracellular | 1.3.1.93 | E2348C_1482 | -
MNXR148_i: R07764 | H2O + (2E)-Octadecenoyl-[acp] <-> 3-Hydroxyoctadecanoyl-[acp] | intracellular | 4.2.1.134 | E2348C_0185 | -
MNXR192_i: R07763 | H(+) + 3-Oxostearoyl-[acp] + NADPH <-> 3-Hydroxyoctadecanoyl-[acp] + NADP(+) | intracellular | 1.1.1.100 | E2348C_1185 | -
MNXR60504_i: R07759 | H(+) + 3-oxooctadecanoyl-CoA(4-) + NADPH <-> 3-hydroxyoctadecanoyl-CoA(4-) + NADP(+) | intracellular | 1.1.1.-, 1.1.1.211, 1.1.1.330 | E2348C_1185 | -
MNXR36453_i: R07762 | CO(2) + 3-Oxostearoyl-[acp] + holo-[acyl-carrier protein] <-> carboxyacetyl-[acyl-carrier protein] + palmitoyl-[acyl-carrier protein] | intracellular | 2.3.1.179, 2.3.1.199, 2.3.1.41 | E2348C_1187 or E2348C_2463 | -
MNXR44311_i: R07951 | H2O + (2E,6Z,9Z,12Z,15Z,18Z)-Tetracosahexa-2,6,9,12,15,18-enoyl-CoA <-> (6Z,9Z,12Z,15Z,18Z)-3-Hydroxytetracosapenta-6,9,12,15,18-enoyl-CoA | intracellular | 4.2.1.- | E2348C_2480 or E2348C_4158 | -
MNXR1988_i: Palmitoyl-CoA hydrolase | H2O + palmitoyl-CoA <-> H(+) + palmitate + CoA | intracellular | 3.1.2.2, 3.1.2.22 | E2348C_1380 or E2348C_0387 or E2348C_0433 or E2348C_1928 or MetaCyc_GJAO_642_MONOMER or MetaCyc_GJAO_1424_MONOMER or MetaCyc_GJAO_2487_MONOMER | -
MNXR1990_i: Stearoyl-CoA hydrolase | H2O + stearoyl-CoA(4-) <-> H(+) + CoA + stearate | intracellular | 3.1.2.2, 3.1.2.20 | E2348C_0387 or E2348C_0433 | -
MNXR1991_i: Oleoyl-CoA hydrolase | H2O + oleoyl-CoA(4-) <-> H(+) + CoA + oleate | intracellular | 3.1.2.-, 3.1.2.2, 3.1.2.20 | E2348C_0387 or E2348C_0433 | -
MNXR44302_i: R07935 | H2O + (2E,6Z,9Z,12Z,15Z,18Z,21Z)-Tetracosahepta-2,6,9,12,15,18,21-enoyl- CoA <-> (6Z,9Z,12Z,15Z,18Z,21Z)-3-Hydroxytetracosahexa-6,9,12,15,18,21- enoyl-CoA | intracellular | 4.2.1.-, 4.2.1.74 | E2348C_2480 or E2348C_4158 | -

Genes: E2348C_1482, E2348C_0185, E2348C_1187, E2348C_2463, E2348C_1185, E2348C_2480, E2348C_4158, E2348C_1380, E2348C_0387, E2348C_0433, E2348C_1928, MetaCyc_GJAO_642_MONOMER, MetaCyc_GJAO_1424_MONOMER, MetaCyc_GJAO_2487_MONOMER